A KEGG organism pathway
Organism: Chlamydia trachomatis L2b/LST (Prokaryotes > Bacteria > Chlamydiota > Chlamydia)
Genes are placed on KEGG's reference pathway by orthology. The organism may not use every step.

[Reaction sequence 1]
Step 1: beta-D-Glucose 6-phosphate => D-Glucono-1,5-lactone 6-phosphate. beta-D-Glucose 6-phosphate + NADP+ <=> D-Glucono-1,5-lactone 6-phosphate + NADPH + H+ (R02736, EC 1.1.1.363, 1.1.1.49). Catalysed by glucose-6-phosphate 1-dehydrogenase: L2BLST_00186. Alternatively: beta-D-Glucose 6-phosphate + NAD+ <=> D-Glucono-1,5-lactone 6-phosphate + NADH + H+ (R10907, EC 1.1.1.363). Catalysed by glucose-6-phosphate 1-dehydrogenase: L2BLST_00186.
Step 2: D-Glucono-1,5-lactone 6-phosphate => 6-Phospho-D-gluconate. D-Glucono-1,5-lactone 6-phosphate + H2O <=> 6-Phospho-D-gluconate (R02035, EC 3.1.1.31). Catalysed by 6-phosphogluconolactonase: L2BLST_00187.
Step 3: 6-Phospho-D-gluconate => D-Ribulose 5-phosphate. 6-Phospho-D-gluconate + NADP+ <=> D-Ribulose 5-phosphate + CO2 + NADPH + H+ (R01528, EC 1.1.1.44). Catalysed by 6-phosphogluconate dehydrogenase: L2BLST_00066. Alternatively: 6-Phospho-D-gluconate + NAD+ <=> D-Ribulose 5-phosphate + CO2 + NADH + H+ (R10221, EC 1.1.1.343). Catalysed by 6-phosphogluconate dehydrogenase: L2BLST_00066.
Step 4: D-Ribulose 5-phosphate <=> D-Xylulose 5-phosphate (R01529, EC 5.1.3.1). Catalysed by ribulose-phosphate 3-epimerase: L2BLST_00123.
Step 5: From the product of step 3: D-Ribulose 5-phosphate <=> D-Ribose 5-phosphate. D-Ribose 5-phosphate <=> D-Ribulose 5-phosphate (R01056, EC 5.3.1.6). Catalysed by ribose 5-phosphate isomerase A: L2BLST_00216.
Step 6: D-Ribose 5-phosphate + D-Xylulose 5-phosphate <=> Sedoheptulose 7-phosphate + D-Glyceraldehyde 3-phosphate. Sedoheptulose 7-phosphate + D-Glyceraldehyde 3-phosphate <=> D-Ribose 5-phosphate + D-Xylulose 5-phosphate (R01641, EC 2.2.1.1). Catalysed by transketolase: L2BLST_00797.
Step 7: Sedoheptulose 7-phosphate + D-Glyceraldehyde 3-phosphate <=> D-Erythrose 4-phosphate + D-Fructose 6-phosphate (R08575, EC 2.2.1.2). Catalysed by transaldolase: L2BLST_00318.
Step 8: D-Erythrose 4-phosphate + D-Xylulose 5-phosphate <=> D-Fructose 6-phosphate + D-Glyceraldehyde 3-phosphate. D-Fructose 6-phosphate + D-Glyceraldehyde 3-phosphate <=> D-Erythrose 4-phosphate + D-Xylulose 5-phosphate (R01067, EC 2.2.1.1). Catalysed by transketolase: L2BLST_00797.
Step 9: D-Fructose 6-phosphate <=> alpha-D-Glucose 6-phosphate. alpha-D-Glucose 6-phosphate <=> D-Fructose 6-phosphate (R13199, EC 5.3.1.9). Catalysed by glucose-6-phosphate isomerase: L2BLST_00391.
Step 10: alpha-D-Glucose 6-phosphate <=> beta-D-Glucose 6-phosphate (R02739, EC 5.3.1.9). Catalysed by glucose-6-phosphate isomerase: L2BLST_00391.

[Further reactions]
- D-Fructose 6-phosphate => D-Fructose 1,6-bisphosphate. ATP + D-Fructose 6-phosphate <=> ADP + D-Fructose 1,6-bisphosphate (R00756, EC 2.7.1.11). Catalysed by 6-phosphofructokinase 1: L2BLST_00206.
- D-Fructose 1,6-bisphosphate <=> D-Glyceraldehyde 3-phosphate. D-Fructose 1,6-bisphosphate <=> Glycerone phosphate + D-Glyceraldehyde 3-phosphate (R01068, EC 4.1.2.13). Catalysed by fructose-bisphosphate aldolase, class I: L2BLST_00218.
- D-Fructose 6-phosphate <=> D-Fructose 1,6-bisphosphate. Diphosphate + D-Fructose 6-phosphate <=> Orthophosphate + D-Fructose 1,6-bisphosphate (R00764, EC 2.7.1.90). Catalysed by diphosphate-dependent phosphofructokinase: L2BLST_00208.
- alpha-D-Glucose 6-phosphate <=> beta-D-Fructose 6-phosphate (R02740, EC 5.3.1.9). Catalysed by glucose-6-phosphate isomerase: L2BLST_00391.

The pathway described above: Pentose phosphate pathway - Chlamydia trachomatis L2b/LST
KEGG pathway ctrl00030
Class: Metabolism > Carbohydrate metabolism

[Modules complete in this genome]
- Pentose phosphate pathway (Pentose phosphate cycle) (M00004)
- Pentose phosphate pathway, oxidative phase, glucose-6P => ribulose-5P (M00006)
- Pentose phosphate pathway, non-oxidative phase, fructose-6P => ribose-5P (M00007)
